AGORA2 Staphylococcus aureus subsp aureus CIG1605: Thiamine metabolism
Organism: Staphylococcus aureus subsp aureus CIG1605
12 reactions and 9 genes.

reaction | equation | compartment | EC | gene rule | PMID
4-amino-5-hydroxymethyl-2-methylpyrimidine synthetase | 5-amino-1-(5-phospho-D-ribosyl)imidazole + H2O → 4-Amino-5-hydroxymethyl-2-methylpyrimidine + glycolaldehyde + 0.5 O2 + phosphate | cytosol | - | - | -
hydroxymethylpyrimidine kinase (ATP) | 4-Amino-5-hydroxymethyl-2-methylpyrimidine + ATP → 4-Amino-2-methyl-5-phosphomethylpyrimidine + ADP + H+ | cytosol | 2.7.1.49 | DH35_RS17985 | -
phosphomethylpyrimidine kinase | 4-Amino-2-methyl-5-phosphomethylpyrimidine + ATP → 2-Methyl-4-amino-5-hydroxymethylpyrimidine diphosphate + ADP | cytosol | 2.7.4.7 | 931438.3.2759_18.peg | -
thiamine-phosphate diphosphorylase | 2-Methyl-4-amino-5-hydroxymethylpyrimidine diphosphate + 4-Methyl-5-(2-phosphoethyl)-thiazole + H+ → Diphosphate + Thiamin monophosphate | cytosol | 2.5.1.3 | DH35_RS17975 | -
Thiamin Phosphatase | H2O + Thiamin monophosphate → phosphate + Thiamin | cytosol | 3.1.3.1, 3.1.3.100, 3.1.3.2 | - | -
Thiamin Pyrophosphokinase (Ec 2.7.6.2) | ATP + Thiamin → AMP + H+ + Thiamine diphosphate | cytosol | 2.7.6.2 | DH35_RS13735 | -
thiaminase | H2O + Thiamin → 4-Amino-5-hydroxymethyl-2-methylpyrimidine + 4-Methyl-5-(2-hydroxyethyl)-thiazole + H+ | cytosol | 3.5.99.2 | DH35_RS17990 | -
hydroxyethylthiazole kinase | 4-Methyl-5-(2-hydroxyethyl)-thiazole + ATP → 4-Methyl-5-(2-phosphoethyl)-thiazole + ADP + H+ | cytosol | 2.7.1.50 | DH35_RS17980 | -
Thiamine-phosphate diphosphorylase | 2-Methyl-4-amino-5-hydroxymethylpyrimidine diphosphate + 4-Methyl-5-[2-(phosphonooxy)ethyl]-1,3-thiazole-2-carboxylate + 2 H+ ⇌ CO2 + Diphosphate + Thiamin monophosphate | cytosol | - | 931438.3.2757_5.peg | -
4-amino-2-methyl-5-phosphomethylpyrimidine synthetase | 5-amino-1-(5-phospho-D-ribosyl)imidazole + H2O + NAD+ → 4-Amino-2-methyl-5-phosphomethylpyrimidine + 2 Formate + 3 H+ + NADH | cytosol | - | - | -
tRNA uracil 4-sulfurtransferase | Adenylyl-[ThiS protein] + S-sulfanylcysteine-[IscS protein] + NADPH ⇌ AMP + HS-[IscS protein] + NADP+ + Thiocarboxy-[ThiS protein] | cytosol | - | 931438.3.2499_15.peg | -
thiazole phosphate synthesis | ATP + L-cysteine + 1-deoxy-D-xylulose 5-phosphate + L-tyrosine → 4-Hydroxy-benzyl alcohol + 4-Methyl-5-(2-phosphoethyl)-thiazole + L-alanine + AMP + CO2 + H2O + H+ + Diphosphate | cytosol | - | unknown genes and DH35_RS16125 and unknown genes | -

Genes: DH35_RS17980, DH35_RS17985, 931438.3.2759_18.peg, 931438.3.2499_15.peg, DH35_RS16125, DH35_RS13735, DH35_RS17990, DH35_RS17975, 931438.3.2757_5.peg